# Cardiolipin Biosynthesis CL(i-16:0/i-16:0/i-18:0/i-24:0) (PW467717)

Organism: Homo sapiens
Category: Metabolic

## Summary
Cardiolipin (CL) is an important component of the inner mitochondrial membrane where it constitutes about 20% of the total lipid composition. It is essential for the optimal function of numerous enzymes that are involved in mitochondrial energy metabolism (Wikipedia). Cardiolipin biosynthesis occurs mainly in the mitochondria, but there also exists an alternative synthesis route for CDP-diacylglycerol that takes place in the endoplasmic reticulum. This second route may supplement this pathway. All membrane-localized enzymes are coloured dark green in the image. First, dihydroxyacetone phosphate (or glycerone phosphate) from glycolysis is used by the cytosolic enzyme glycerol-3-phosphate dehydrogenase [NAD(+)] to synthesize sn-glycerol 3-phosphate. Second, the mitochondrial outer membrane enzyme glycerol-3-phosphate acyltransferase esterifies an acyl-group to the sn-1 position of sn-glycerol 3-phosphate to form 1-acyl-sn-glycerol 3-phosphate (lysophosphatidic acid or LPA). Third, the enzyme 1-acyl-sn-glycerol-3-phosphate acyltransferase converts LPA into phosphatidic acid (PA or 1,2-diacyl-sn-glycerol 3-phosphate) by esterifying an acyl-group to the sn-2 position of the glycerol backbone. PA is then transferred to the inner mitochondrial membrane to continue cardiolipin synthesis. Fourth, magnesium-dependent phosphatidate cytidylyltransferase catalyzes the conversion of PA into CDP-diacylglycerol. Fifth, CDP-diacylglycerol--glycerol-3-phosphate 3-phosphatidyltransferase synthesizes phosphatidylglycerophosphate (PGP). Sixth, phosphatidylglycerophosphatase and protein-tyrosine phosphatase dephosphorylates PGP to form phosphatidylglycerol (PG). Last, cardiolipin synthase catalyzes the synthesis of cardiolipin by transferring a phosphatidyl group from a second CDP-diacylglycerol to PG. It requires a divalent metal cation cofactor.

## Reactions among these elements
1. Dihydroxyacetone phosphate + NADH => Glycerol 3-phosphate + NAD; catalysed by Glycerol-3-phosphate dehydrogenase [NAD(+)], cytoplasmic (GPD1)

## Proteins
Glycerol-3-phosphate dehydrogenase [NAD(+)], cytoplasmic (GPD1, P21695); 1-Acyl-sn-glycerol-3-phosphate acyltransferase epsilon (AGPAT5, Q9NUQ2); Phosphatidate cytidylyltransferase 2 (CDS2, O95674); CDP-diacylglycerol--glycerol-3-phosphate 3-phosphatidyltransferase, mitochondrial (PGS1, Q32NB8); Phosphatidylglycerophosphatase and protein-tyrosine phosphatase 1 (PTPMT1, Q8WUK0); Cardiolipin synthase (CRLS1, Q9UJA2); Glycerol-3-phosphate acyltransferase

## Genes in the diagram
GPAM

## Metabolites
CDP-DG(i-16:0/i-16:0); CDP-DG(i-18:0/i-24:0); Coenzyme A; Cytidine monophosphate; Cytidine triphosphate; Dihydroxyacetone phosphate; Glycerol 3-phosphate; Hydrogen Ion; Isohexadecanoyl-CoA; NAD; NADH; PG(16:0/16:0); Phosphate; Pyrophosphate; Water

## References
PMID 16678169, PMID 21173190, PMID 22409430, PMID 16460752